A KEGG organism pathway
Organism: Rhizobium sp. WYJ-E13 (Prokaryotes > Bacteria > Alphaproteobacteria > Rhizobium)
Derived from the reference map by orthology, which does not show that the pathway is active here.

Reaction sequence 1
1) Nitrate <=> Nitrite. Nitrite + Acceptor + H2O <=> Nitrate + Reduced acceptor (R00798, EC 1.7.99.-). Catalysed by assimilatory nitrate reductase catalytic subunit: KQ933_24760.
2) Nitrite => Ammonia. Ammonia + 3 NAD+ + 2 H2O <=> Nitrite + 3 NADH + 3 H+ (R00787, EC 1.7.1.4). Catalysed by nitrite reductase [NAD(P)H] small subunit: nirD (KQ933_24765); nitrite reductase [NAD(P)H] large subunit: nirB (KQ933_24770). Alternatively: Ammonia + 3 NADP+ + 2 H2O <=> Nitrite + 3 NADPH + 3 H+ (R00789, EC 1.7.1.4). Catalysed by nitrite reductase [NAD(P)H] small subunit: nirD; nitrite reductase [NAD(P)H] large subunit: nirB.

Further reactions
- Ammonia => L-Glutamine. ATP + L-Glutamate + Ammonia <=> ADP + Orthophosphate + L-Glutamine (R00253, EC 6.3.1.2). Catalysed by glutamine synthetase: KQ933_01560, KQ933_04030, glnA (KQ933_07125), KQ933_12870, KQ933_13970, glnT (KQ933_29530).
- L-Glutamate <=> Ammonia. L-Glutamate + NAD+ + H2O <=> 2-Oxoglutarate + Ammonia + NADH + H+ (R00243, EC 1.4.1.2). Catalysed by glutamate dehydrogenase: KQ933_19455.
- L-Glutamate <=> Ammonia. L-Glutamate + NADP+ + H2O <=> 2-Oxoglutarate + Ammonia + NADPH + H+ (R00248, EC 1.4.1.13). Catalysed by glutamate synthase (NADPH) large chain: gltB (KQ933_16610); glutamate synthase (NADPH) small chain: KQ933_16605.
- L-Glutamine => L-Glutamate. 2 L-Glutamate + NADP+ <=> L-Glutamine + 2-Oxoglutarate + NADPH + H+ (R00114, EC 1.4.1.13). Catalysed by glutamate synthase (NADPH) large chain: gltB; glutamate synthase (NADPH) small chain: KQ933_16605.
- CO2 => HCO3-. HCO3- + H+ <=> CO2 + H2O (R10092, EC 4.2.1.1). Catalysed by carbonic anhydrase: KQ933_19445.
- 2-Nitropropane => Nitrite. Ethylnitronate + Oxygen + Reduced FMN <=> Acetaldehyde + Nitrite + FMN + H2O (R00025, EC 1.13.12.16). Catalysed by nitronate monooxygenase: KQ933_00700, KQ933_15535, KQ933_27190.
- Formamide => Ammonia + Formate. Formamide + H2O <=> Formate + Ammonia (R00524, EC 3.5.1.49). Catalysed by formamidase: KQ933_24635.
- Nitrile => Ammonia. Nitrile + 2 H2O <=> Carboxylate + Ammonia (R00540, EC 3.5.5.1). Catalysed by nitrilase: KQ933_03770.

Other genes on the map
- KQ933_24785: ABC transporter substrate-binding protein [K15576]
- ntrB (KQ933_24780): (GenBank) nitrate ABC transporter permease [K15577]
- KQ933_24775: ABC transporter ATP-binding protein [K15578; EC 7.3.2.4]

Name of this pathway: Nitrogen metabolism - Rhizobium sp. WYJ-E13
KEGG pathway rhiw00910
Class: Metabolism > Energy metabolism

The biological process of the nitrogen cycle is a complex interplay among different microorganisms catalyzing different reactions, where nitrogen is found in various oxidation states ranging from +5 in nitrate to -3 in ammonia. The core nitrogen cycle involves four reduction pathways and two oxidation pathways. Nitrogen fixation is the process of reducing atmospheric molecular nitrogen to ammonia, a biologically useful reduced form incorporated into amino acids and other vital compounds. The ability of fixing atmospheric nitrogen by the nitrogenase enzyme complex is present in restricted prokaryotes (diazotrophs). The other reduction pathways are assimilatory nitrate reduction and dissimilatory nitrate reduction both for conversion to ammonia, and denitrification. Denitrification is a respiration in which nitrate or nitrite is reduced as a terminal electron acceptor under low oxygen or anoxic conditions, producing gaseous nitrogen compounds (N2, NO and N2O) to the atmosphere. The two oxidation pathways are nitrification and anaerobic ammonium oxidation (anammox). Nitrification is the oxidation of ammonia (NH3) with oxygen into nitrite followed by the oxidation of nitrite into nitrate. The first step is performed by ammonia-oxidizing microorganisms (e.g., Nitrosomonas and Nitrosococcus) and the second step by nitrite-oxidizing microorganisms (e.g., Nitrobacter). Anammox is a biochemical process of oxidizing ammonium (NH4+) into dinitrogen gas (N2) using nitrite as an electron acceptor. It occurs in the anammoxosome, a membrane bound compartment inside the cytoplasm, of anammox bacteria (e.g., Planctomycetes).

Modules complete in this genome
- Assimilatory nitrate reduction, nitrate => ammonia (M00531)
